Model Exported from COBRA Toolbox (jensenlab/BacterAI): Peptidoglycan biosynthesis
Organism: an organism or community that the file does not name
8 reactions and 9 genes.
The model file names no subsystems; reactions are grouped by the subsystem or pathway that their identifiers have in BiGG, VMH, KEGG or MetaCyc, so a group may be only a fragment of its pathway.

1. ATP:undecaprenol phosphotransferase (R05626), EC 2.7.1.66
   ATP + Undecaprenol -> ADP + H+ + Undecaprenylphosphate  (cytosol)
   Genes: SMU_1618

2. UDPMurAc(oyl-L-Ala-D-gamma-Glu-L-Lys-D-Ala-D-Ala):undecaprenyl- (R05629), EC 2.7.8.13
   UDP-N-acetylmuramoyl-L-alanyl-gamma-D-glutamyl-L-lysyl-D-alanyl-D-alanine + Undecaprenylphosphate -> UMP + MurAc(oyl-L-Ala-D-gamma-Glu-L-Lys-D-Ala-D-Ala)-diphospho- undecaprenol  (cytosol)
   Genes: SMU_456

3. UDP-N-acetylglucosamine-N-acetylmuramyl-(pentapeptide)pyrophosphoryl-undecaprenol N-acetylglucosamine transferase (R05662), EC 2.4.1.227
   UDP-N-acetylglucosamine + MurAc(oyl-L-Ala-D-gamma-Glu-L-Lys-D-Ala-D-Ala)-diphospho- undecaprenol -> UDP + Undecaprenyl-diphospho-N-acetylmuramoyl-(N-acetylglucosamine)-L-alanyl-gamma-D-glutamyl-L-lysyl-D-alanyl-D-alanine  (cytosol)
   Genes: SMU_549

4. L-alanyl-tRNA:undecaprenyl-diphospho-N-acetylmuramoyl-(N-acetylglucosamine)-L-alanyl-gamma-D-glutamyl-L-lysyl-D-alanyl-D-alanine N6-alanyltransferase (R08779), EC 2.3.2.10
   L-Alanyl-tRNA + Undecaprenyl-diphospho-N-acetylmuramoyl-(N-acetylglucosamine)-L-alanyl-gamma-D-glutamyl-L-lysyl-D-alanyl-D-alanine -> H+ + tRNA(Ala) + Undecaprenyl-diphospho-N-acetylmuramoyl-(N-acetylglucosamine)-L-alanyl-gamma-D-glutamyl-L-lysyl-(L-alanyl)-D-alanyl-D-alanine  (cytosol)
   Genes: SMU_717

5. L-alanyl-tRNA:undecaprenyl-diphospho-N-acetylmuramoyl-(N-acetylglucosamine)-L-alanyl-gamma-D-glutamyl-L-lysyl-(L-alanyl)-D-alanyl-D-alanine alanyltransferase (R08780), EC 2.3.2.-
   L-Alanyl-tRNA + Undecaprenyl-diphospho-N-acetylmuramoyl-(N-acetylglucosamine)-L-alanyl-gamma-D-glutamyl-L-lysyl-(L-alanyl)-D-alanyl-D-alanine -> H+ + tRNA(Ala) + Undecaprenyl-diphospho-N-acetylmuramoyl-(N-acetylglucosamine)-L-alanyl-gamma-D-glutamyl-L-lysyl-(L-alanyl-L-alanyl)-D-alanyl-D-alanine  (cytosol)
   Genes: SMU_716

6. Undecaprenyl-diphosphate phosphohydrolase (R05627), EC 3.6.1.27
   H2O + Bactoprenyl diphosphate -> Phosphate + 2 H+ + Undecaprenylphosphate  (cytosol)
   Genes: SMU_244 or SMU_1702c

7. UDP-N-acetylmuramoyl-L-alanyl-D-glutamate:L-lysine ligase (R02786), EC 6.3.2.7
   ATP + L-Lysine + UDP-N-acetylmuramoyl-L-alanyl-D-glutamate -> ADP + Phosphate + H+ + UDP-N-acetylmuramoyl-L-alanyl-gamma-D-glutamyl-L-lysine  (cytosol)
   Genes: SMU_1677

8. UDP-N-acetylmuramoyl-L-alanyl-D-glutamyl-L-lysine:alanyl-D-alanine (R04573), EC 6.3.2.10
   ATP + Ala-Ala + UDP-N-acetylmuramoyl-L-alanyl-gamma-D-glutamyl-L-lysine -> ADP + Phosphate + H+ + UDP-N-acetylmuramoyl-L-alanyl-gamma-D-glutamyl-L-lysyl-D-alanyl-D-alanine  (cytosol)
   Genes: SMU_603